Entner-Doudoroff pathway II (non-phosphorylative) in an organism or community that the file does not name
Subsystem of filtered-Reactions.tbl (DriesClose/Validation-PaRMMoSaHN), a genome-scale metabolic model of an organism or community that the file does not name. It holds 13 reactions and 5 genes.

1. 2-phospho-D-glycerate hydro-lyase (phosphoenolpyruvate-forming), EC 4.2.1.11
   2-Phospho-D-glycerate <-> H2O + Phosphoenolpyruvate  (cytosol)
   Genes: BCPNCO_03815

2. ATP:pyruvate 2-O-phosphotransferase, EC 2.7.1.40
   H+ + ADP + Phosphoenolpyruvate -> Pyruvate + ATP  (cytosol)
   Genes: BCPNCO_02830 or BCPNCO_05470

3. pyruvate ferredoxin oxidoreductase, EC 1.2.7.1, 1.2.7.2
   H+ + CO2 + Acetyl-CoA + 2 Reducedferredoxin <-> Pyruvate + CoA + 2 Oxidizedferredoxin  (cytosol)
   Genes: BCPNCO_11425 or BCPNCO_12770

4. PDH2, EC 1.2.7.1, 1.2.7.2
   2 H+ + Pyruvate + CoA + FMN -> CO2 + Acetyl-CoA + FMNH2  (cytosol)
   Genes: BCPNCO_11425 or BCPNCO_12770

5. 2-oxobutanoate:ferredoxin 2-oxidoreductase (CoA-propionylating), EC 1.2.7.1, 1.2.7.2
   CoA + 2-Oxobutyrate + 2 Oxidizedferredoxin -> H+ + CO2 + Propionyl-CoA + 2 Reducedferredoxin  (cytosol)
   Genes: BCPNCO_11425 or BCPNCO_12770

6. GTP:pyruvate 2-O-phosphotransferase, EC 2.7.1.40
   H+ + Phosphoenolpyruvate + GDP -> Pyruvate + GTP  (cytosol)
   Genes: BCPNCO_02830 or BCPNCO_05470

7. CTP:pyruvate 2-O-phosphotransferase, EC 2.7.1.40
   H+ + Phosphoenolpyruvate + CDP -> Pyruvate + CTP  (cytosol)
   Genes: BCPNCO_02830 or BCPNCO_05470

8. UTP:pyruvate 2-O-phosphotransferase, EC 2.7.1.40
   H+ + UDP + Phosphoenolpyruvate -> Pyruvate + UTP  (cytosol)
   Genes: BCPNCO_02830 or BCPNCO_05470

9. ITP:pyruvate 2-O-phosphotransferase, EC 2.7.1.40
   H+ + Phosphoenolpyruvate + IDP -> Pyruvate + ITP  (cytosol)
   Genes: BCPNCO_02830 or BCPNCO_05470

10. dATP:pyruvate 2-O-phosphotransferase, EC 2.7.1.40
   H+ + Phosphoenolpyruvate + dADP -> Pyruvate + dATP  (cytosol)
   Genes: BCPNCO_02830 or BCPNCO_05470

11. dGTP:pyruvate 2-O-phosphotransferase, EC 2.7.1.40
   H+ + Phosphoenolpyruvate + dGDP -> Pyruvate + dGTP  (cytosol)
   Genes: BCPNCO_02830 or BCPNCO_05470

12. NTP:pyruvate O2-phosphotransferase, EC 2.7.1.40
   H+ + Phosphoenolpyruvate + NDP -> Pyruvate + NTP  (cytosol)
   Genes: BCPNCO_02830 or BCPNCO_05470

13. 3-Phospho-D-erythronate hydro-lyase, EC 4.2.1.11
   3-Phospho-D-erythronate <-> H2O + Phosphoenol-4-deoxy-3-tetrulosonate  (cytosol)
   Genes: BCPNCO_03815